One subsystem of A498_Zielinski_2017_core (PhysiCelldFBA/dfba_sbml_models), a genome-scale metabolic model of Homo sapiens: 10 reactions and 18 genes.
The model file names no subsystems; reactions are grouped by the subsystem or pathway that their identifiers have in BiGG, VMH, KEGG or MetaCyc, so a group may be only a fragment of its pathway.

1. ATP-Citrate lyase, EC 2.3.3.8, 4.1.3.6
   ATP + Citrate + Coenzyme A => Acetyl-CoA + ADP + Oxaloacetate + Phosphate  (cytosol)
   Genes: ACLY or ACLY

2. malate dehydrogenase, EC 1.1.1.299, 1.1.1.37
   H+ + Nicotinamide adenine dinucleotide - reduced + Oxaloacetate => L-Malate + Nicotinamide adenine dinucleotide  (cytosol)
   Genes: MDH1B or MDH1

3. Succinate--CoA ligase (GDP-forming), EC 6.2.1.4
   Coenzyme A + GTP + Succinate <=> GDP + Phosphate + Succinyl-CoA  (mitochondrion)
   Genes: SUCLG2 and SUCLG1

4. Succinate dehydrogenase, EC 1.3.5.1
   Ubiquinone-10 + Succinate => Fumarate + Ubiquinol-10  (mitochondrion)
   Genes: SI or MGAM

5. fumarase, mitochondrial, EC 4.2.1.2
   Fumarate + H2O <=> L-Malate  (mitochondrion)
   Genes: FH

6. malate dehydrogenase, mitochondrial, EC 1.1.1.299, 1.1.1.37
   L-Malate + Nicotinamide adenine dinucleotide <=> H+ + Nicotinamide adenine dinucleotide - reduced + Oxaloacetate  (mitochondrion)
   Genes: MDH2

7. citrate synthase, EC 2.3.3.1, 2.3.3.16, 2.3.3.3
   Acetyl-CoA + H2O + Oxaloacetate => Citrate + Coenzyme A + H+  (mitochondrion)
   Genes: CS or CS

8. Aconitate hydratase, EC 4.2.1.3
   Citrate <=> Isocitrate  (mitochondrion)
   Genes: ACO2

9. Isocitrate dehydrogenase (NAD+), EC 1.1.1.286, 1.1.1.41
   Isocitrate + Nicotinamide adenine dinucleotide => 2-Oxoglutarate + CO2 + Nicotinamide adenine dinucleotide - reduced  (mitochondrion)
   Genes: (IDH3A and IDH3B and IDH3G) or (IDH3A and IDH3B and IDH3G) or (IDH3A and IDH3B and IDH3G) or (IDH3A and IDH3B and IDH3G) or (IDH3A and IDH3B and IDH3G) or (IDH3A and IDH3B and IDH3G)

10. 2-oxoglutarate dehydrogenase, EC 1.2.1.52, 1.2.4.2, 1.8.1.4
   2-Oxoglutarate + Coenzyme A + Nicotinamide adenine dinucleotide => CO2 + Nicotinamide adenine dinucleotide - reduced + Succinyl-CoA  (mitochondrion)
   Genes: (DLD and PDHX and DLST and OGDH) or (DLD and PDHX and DLST and OGDH)

Genes: ACLY, ACO2, DLD, PDHX, DLST, OGDH, CS, FH, IDH3A, IDH3B, IDH3G, MDH1B, MDH1, MDH2, SUCLG2, SUCLG1, SI, MGAM

Subsystem: Citric Acid Cycle